Xenobiotics metabolism in Homo sapiens
Subsystem of blankName (saracardoso/Metabolic_Models), a genome-scale metabolic model of Homo sapiens. It holds 122 reactions and 98 genes.

reaction | equation | compartment | EC | gene rule | PMID
MAR06992 | benzo[a]pyrene + H+ + NADPH + O2 => benzo[a]pyrene-9,10-oxide + H2O + NADP+ | cytosol | 1.14.14.1 | CYP3A43 or CYP3A5 or CYP2C18 or CYP1B1 or CYP2C9 or CYP2C8 or CYP1A1 or CYP3A4 or CYP3A7 or CYP2C19 or CYP3A7-CYP3A51P | - Closed in the default model.
MAR06997 | benzo[a]pyrene-9,10-oxide => 9-hydroxybenzo[a]pyrene | cytosol | - | - | - Closed in the default model.
MAR07000 | 9-hydroxybenzo[a]pyrene + H+ + NADPH + O2 => 9-hydroxybenzo[a]pyrene-4,5-oxide + H2O + NADP+ | cytosol | 1.14.14.1 | CYP3A43 or CYP3A5 or CYP2C18 or CYP1B1 or CYP2C9 or CYP2C8 or CYP1A1 or CYP3A4 or CYP3A7 or CYP2C19 or CYP3A7-CYP3A51P | - Closed in the default model.
MAR06993 | benzo[a]pyrene + H+ + NADPH + O2 => benzo[a]pyrene-7,8-oxide + H2O + NADP+ | cytosol | 1.14.14.1 | CYP3A43 or CYP3A5 or CYP2C18 or CYP1B1 or CYP2C9 or CYP2C8 or CYP1A1 or CYP3A4 or CYP3A7 or CYP2C19 or CYP3A7-CYP3A51P | - Closed in the default model.
MAR06996 | benzo[a]pyrene-7,8-oxide + H2O => benzo[a]pyrene-7,8-diol | cytosol | 3.3.2.9 | EPHX1 | - Closed in the default model.
MAR06998 | benzo[a]pyrene-7,8-diol + GSH + H+ => 7,8-dihydro-7-hydroxy-8-S-glutathionyl-benzo[a]pyrene + H2O | cytosol | 2.5.1.18 | MGST1 or GSTO2 or GSTP1 or MGST2 or GSTT2 or GSTM1 or GSTM5 or GSTM3 or MGST3 or GSTO1 or GSTM4 or GSTA4 or GSTA3 or GSTA5 or GSTK1 or GSTM2 or GSTA1 or GSTA2 | - Closed in the default model.
MAR06999 | benzo[a]pyrene-7,8-diol + H+ + NADPH + O2 => benzo[a]pyrene-7,8-dihydrodiol-9,10-oxide + H2O + NADP+ | cytosol | 1.14.14.1 | CYP3A43 or CYP3A5 or CYP2C18 or CYP1B1 or CYP2C9 or CYP2C8 or CYP1A1 or CYP3A4 or CYP3A7 or CYP2C19 or CYP3A7-CYP3A51P | - Closed in the default model.
MAR06994 | benzo[a]pyrene + H+ + NADPH + O2 => benzo[a]pyrene-4,5-oxide + H2O + NADP+ | cytosol | 1.14.14.1 | CYP3A43 or CYP3A5 or CYP2C18 or CYP1B1 or CYP2C9 or CYP2C8 or CYP1A1 or CYP3A4 or CYP3A7 or CYP2C19 or CYP3A7-CYP3A51P | - Closed in the default model.
MAR06995 | 4,5-dihydro-4-hydroxy-5-S-glutathionyl-benzo[a]pyrene => benzo[a]pyrene-4,5-oxide + GSH + H+ | cytosol | 2.5.1.18 | MGST1 or GSTO2 or GSTP1 or MGST2 or GSTT2 or GSTM1 or GSTM5 or GSTM3 or MGST3 or GSTO1 or GSTM4 or GSTA4 or GSTA3 or GSTA5 or GSTK1 or GSTM2 or GSTA1 or GSTA2 | - Closed in the default model.
MAR07003 | (1R,2S)-naphthalene 1,2-oxide + GSH => (1R)-hydroxy-(2R)-glutathionyl-1,2-dihydronaphthalene + H+ | cytosol | 2.5.1.18 | MGST1 or GSTO2 or GSTP1 or MGST2 or GSTT2 or GSTM1 or GSTM5 or GSTM3 or MGST3 or GSTO1 or GSTM4 or GSTA4 or GSTA3 or GSTA5 or GSTK1 or GSTM2 or GSTA1 or GSTA2 | - Closed in the default model.
MAR07013 | (1S,2R)-naphthalene 1,2-oxide + GSH => (1S)-hydroxy-(2S)-glutathionyl-1,2-dihydronaphthalene + H+ | cytosol | 2.5.1.18 | MGST1 or GSTO2 or GSTP1 or MGST2 or GSTT2 or GSTM1 or GSTM5 or GSTM3 or MGST3 or GSTO1 or GSTM4 or GSTA4 or GSTA3 or GSTA5 or GSTK1 or GSTM2 or GSTA1 or GSTA2 | - Closed in the default model.
MAR07022 | aflatoxin B1-exo-8,9-epoxide + GSH + H+ => aflatoxin B1-exo-8,9-epoxide-GSH | cytosol | 2.5.1.18 | MGST1 or GSTO2 or GSTP1 or MGST2 or GSTT2 or GSTM1 or GSTM5 or GSTM3 or MGST3 or GSTO1 or GSTM4 or GSTA4 or GSTA3 or GSTA5 or GSTK1 or GSTM2 or GSTA1 or GSTA2 | - Closed in the default model.
MAR07029 | GSH + trichloroethene => hydrochloride + S-(1,2-dichlorovinyl)glutathione | cytosol | 2.5.1.18 | MGST1 or GSTO2 or GSTP1 or MGST2 or GSTT2 or GSTM1 or GSTM5 or GSTM3 or MGST3 or GSTO1 or GSTM4 or GSTA4 or GSTA3 or GSTA5 or GSTK1 or GSTM2 or GSTA1 or GSTA2 | - Closed in the default model.
MAR07041 | bromobenzene-3,4-oxide + GSH + H+ => 3,4-dihydro-3-hydroxy-4-S-glutathionyl bromobenzene | cytosol | 2.5.1.18 | MGST1 or GSTO2 or GSTP1 or MGST2 or GSTT2 or GSTM1 or GSTM5 or GSTM3 or MGST3 or GSTO1 or GSTM4 or GSTA4 or GSTA3 or GSTA5 or GSTK1 or GSTM2 or GSTA1 or GSTA2 | - Closed in the default model.
MAR07050 | bromobenzene-2,3-oxide + GSH + H+ => 2,3-dihydro-2-S-glutathionyl-3-hydroxy bromobenzene | cytosol | 2.5.1.18 | MGST1 or GSTO2 or GSTP1 or MGST2 or GSTT2 or GSTM1 or GSTM5 or GSTM3 or MGST3 or GSTO1 or GSTM4 or GSTA4 or GSTA3 or GSTA5 or GSTK1 or GSTM2 or GSTA1 or GSTA2 | - Closed in the default model.
MAR07079 | 1-nitronaphthalene-5,6-oxide + GSH + H+ => 1-nitro-5-hydroxy-6-glutathionyl-5,6-dihydronaphthalene | cytosol | 2.5.1.18 | MGST1 or GSTO2 or GSTP1 or MGST2 or GSTT2 or GSTM1 or GSTM5 or GSTM3 or MGST3 or GSTO1 or GSTM4 or GSTA4 or GSTA3 or GSTA5 or GSTK1 or GSTM2 or GSTA1 or GSTA2 | - Closed in the default model.
MAR07080 | 1-nitronaphthalene-5,6-oxide + GSH + H+ => 1-nitro-5-glutathionyl-6-hydroxy-5,6-dihydronaphthalene | cytosol | 2.5.1.18 | MGST1 or GSTO2 or GSTP1 or MGST2 or GSTT2 or GSTM1 or GSTM5 or GSTM3 or MGST3 or GSTO1 or GSTM4 or GSTA4 or GSTA3 or GSTA5 or GSTK1 or GSTM2 or GSTA1 or GSTA2 | - Closed in the default model.
MAR07083 | 1-nitronaphthalene-7,8-oxide + GSH + H+ => 1-nitro-7-hydroxy-8-glutathionyl-7,8-dihydronaphthalene | cytosol | 2.5.1.18 | MGST1 or GSTO2 or GSTP1 or MGST2 or GSTT2 or GSTM1 or GSTM5 or GSTM3 or MGST3 or GSTO1 or GSTM4 or GSTA4 or GSTA3 or GSTA5 or GSTK1 or GSTM2 or GSTA1 or GSTA2 | - Closed in the default model.
MAR07084 | 1-nitronaphthalene-7,8-oxide + GSH + H+ => 1-nitro-7-glutathionyl-8-hydroxy-7,8-dihydronaphthalene | cytosol | 2.5.1.18 | MGST1 or GSTO2 or GSTP1 or MGST2 or GSTT2 or GSTM1 or GSTM5 or GSTM3 or MGST3 or GSTO1 or GSTM4 or GSTA4 or GSTA3 or GSTA5 or GSTK1 or GSTM2 or GSTA1 or GSTA2 | - Closed in the default model.
MAR07089 | 2,2-dichloroacetaldehyde + GSH + H+ => S-(2,2-dichloro-1-hydroxy)ethyl glutathione | cytosol | 2.5.1.18 | MGST1 or GSTO2 or GSTP1 or MGST2 or GSTT2 or GSTM1 or GSTM5 or GSTM3 or MGST3 or GSTO1 or GSTM4 or GSTA4 or GSTA3 or GSTA5 or GSTK1 or GSTM2 or GSTA1 or GSTA2 | - Closed in the default model.
MAR07100 | 2-bromoacetaldehyde + GSH => 2 H+ + hydrobromic acid + S-(formylmethyl)glutathione | cytosol | 2.5.1.18 | MGST1 or GSTO2 or GSTP1 or MGST2 or GSTT2 or GSTM1 or GSTM5 or GSTM3 or MGST3 or GSTO1 or GSTM4 or GSTA4 or GSTA3 or GSTA5 or GSTK1 or GSTM2 or GSTA1 or GSTA2 | - Closed in the default model.
MAR07106 | 3 H+ + S-(formylmethyl)glutathione => S-(2-hydroxyethyl)glutathione | cytosol | - | - | - Closed in the default model.
MAR07103 | 1,2-dibromoethane + GSH => glutathione episulfonium ion + 2 H+ + 2 hydrobromic acid | cytosol | - | MGST1 or GSTO2 or GSTP1 or MGST2 or GSTT2 or GSTT2B or GSTM1 or GSTM5 or GSTM3 or MGST3 or GSTO1 or GSTM4 or GSTA4 or GSTA3 or GSTA5 or GSTK1 or GSTM2 or GSTA1 or GSTA2 | - Closed in the default model.
MAR07104 | glutathione episulfonium ion + H2O => S-(2-hydroxyethyl)glutathione | cytosol | - | - | - Closed in the default model.
MAR07001 | H+ + NADPH + naphthalene + O2 => (1R,2S)-naphthalene 1,2-oxide + H2O + NADP+ | cytosol | 1.14.14.1 | CYP3A43 or CYP3A5 or CYP2C18 or CYP1B1 or CYP2C9 or CYP2C8 or CYP1A1 or CYP3A4 or CYP3A7 or CYP2C19 or CYP3A7-CYP3A51P | - Closed in the default model.
MAR07004 | (1R,2S)-naphthalene 1,2-oxide + H2O => 1,2-dihydronaphthalene-1,2-diol | cytosol | 3.3.2.9 | EPHX1 | - Closed in the default model.
MAR07005 | 1,2-dihydronaphthalene-1,2-diol + NADP+ => H+ + NADPH + naphthalene-1,2-diol | cytosol | 1.3.1.20 | DHDH or AKR1C2 or AKR1C1 or AKR1C3 or AKR1C4 | - Closed in the default model.
MAR07006 | naphthalene-1,2-diol => 1,2-naphthoquinone + 2 H+ | cytosol | - | - | - Closed in the default model.
MAR07007 | 1,2-dihydronaphthalene-1,2-diol + H+ + NADPH + O2 => 1,2-dihydroxy-3,4-epoxy-1,2,3,4-tetrahydronaphthalene + H2O + NADP+ | cytosol | - | - | - Closed in the default model.
MAR07008 | (1R,2S)-naphthalene 1,2-oxide => 1-naphthol | cytosol | - | - | - Closed in the default model.
MAR07009 | 1-naphthol + H+ + NADPH + O2 => 1,4-dihydroxynaphthalene + H2O + NADP+ | cytosol | - | - | - Closed in the default model.
MAR07010 | 1,4-dihydroxynaphthalene => 1,4-naphthoquinone + 2 H+ | cytosol | - | - | - Closed in the default model.
MAR07011 | (1R,2S)-naphthalene 1,2-oxide => 2-naphthol | cytosol | - | - | - Closed in the default model.
MAR07012 | 2-naphthol + H+ + NADPH + O2 => H2O + NADP+ + naphthalene-1,2-diol | cytosol | - | - | - Closed in the default model.
MAR07002 | H+ + NADPH + naphthalene + O2 => (1S,2R)-naphthalene 1,2-oxide + H2O + NADP+ | cytosol | 1.14.14.1 | CYP3A43 or CYP3A5 or CYP2C18 or CYP1B1 or CYP2C9 or CYP2C8 or CYP1A1 or CYP3A4 or CYP3A7 or CYP2C19 or CYP3A7-CYP3A51P | - Closed in the default model.
MAR07014 | (1S,2R)-naphthalene 1,2-oxide + H2O => 1,2-dihydronaphthalene-1,2-diol | cytosol | 3.3.2.9 | EPHX1 | - Closed in the default model.
MAR07015 | (1S,2R)-naphthalene 1,2-oxide => 1-naphthol | cytosol | - | - | - Closed in the default model.
MAR07016 | (1S,2R)-naphthalene 1,2-oxide => 2-naphthol | cytosol | - | - | - Closed in the default model.
MAR07017 | aflatoxin B1 + H+ + NADPH + O2 => aflatoxin Q1 + H2O + NADP+ | cytosol | 1.14.14.1 | CYP3A43 or CYP3A5 or CYP2C18 or CYP1B1 or CYP2C9 or CYP2C8 or CYP1A1 or CYP3A4 or CYP3A7 or CYP2C19 | - Closed in the default model.
MAR07018 | aflatoxin B1 + H+ + NADPH + O2 => aflatoxin M1 + H2O + NADP+ | cytosol | 1.14.14.1 | CYP1A2 | - Closed in the default model.
MAR07019 | aflatoxin M1 + H+ + NADPH + O2 => aflatoxin M1-8,9-epoxide + H2O + NADP+ | cytosol | 1.14.14.1 | CYP3A43 or CYP3A5 or CYP2C18 or CYP1B1 or CYP2C9 or CYP2C8 or CYP1A1 or CYP3A4 or CYP3A7 or CYP2C19 | - Closed in the default model.
MAR07020 | aflatoxin B1 + H+ + NADPH + O2 => aflatoxin B1-endo-8,9-epoxide + H2O + NADP+ | cytosol | 1.14.14.1 | CYP1A2 | - Closed in the default model.
MAR07021 | aflatoxin B1 + H+ + NADPH + O2 => aflatoxin B1-exo-8,9-epoxide + H2O + NADP+ | cytosol | 1.14.14.1 | CYP3A43 or CYP3A5 or CYP2C18 or CYP1B1 or CYP2C9 or CYP2C8 or CYP1A1 or CYP3A4 or CYP3A7 or CYP2C19 or CYP3A7-CYP3A51P | - Closed in the default model.
MAR07023 | aflatoxin B1-exo-8,9-epoxide + H2O => aflatoxin B1 diol | cytosol | 3.3.2.9 | EPHX1 | - Closed in the default model.
MAR07024 | aflatoxin B1 diol => aflatoxin B1 dialdehyde + H+ | cytosol | - | - | - Closed in the default model.
MAR07025 | aflatoxin B1 dialdehyde + 2 H+ => 1,2,3,4-tetrahydro-alpha,7-dihydroxy-beta-(hydroxymethyl)-9-methoxy-3,4-dioxocyclopenta[c][1]benzopyran-6-propanal | cytosol | 1.1.1.11 | AKR7A2 or AKR7A3 | - Closed in the default model.
MAR07026 | 1,2,3,4-tetrahydro-alpha,7-dihydroxy-beta-(hydroxymethyl)-9-methoxy-3,4-dioxocyclopenta[c][1]benzopyran-6-propanal + 3 H+ => 6-[2,3-dihydroxy-1-(hydroxymethyl)propyl]-1,2-dihydro-7-hydroxy-9-methoxy-cyclopenta[c][1]benzopyran-3,4-dione | cytosol | 1.1.1.11 | AKR7A2 or AKR7A3 | - Closed in the default model.
MAR07027 | aflatoxin B1 dialdehyde + 2 H+ => alpha-(1,2-dihydroxyethyl)-1,2,3,4-tetrahydro-7-hydroxy-9-methoxy-3,4-dioxocyclopenta[c][1]benzopyran-6-acetaldehyde | cytosol | 1.1.1.11 | AKR7A2 or AKR7A3 | - Closed in the default model.
MAR07028 | alpha-(1,2-dihydroxyethyl)-1,2,3,4-tetrahydro-7-hydroxy-9-methoxy-3,4-dioxocyclopenta[c][1]benzopyran-6-acetaldehyde + 3 H+ => 6-[2,3-dihydroxy-1-(hydroxymethyl)propyl]-1,2-dihydro-7-hydroxy-9-methoxy-cyclopenta[c][1]benzopyran-3,4-dione | cytosol | 1.1.1.11 | AKR7A2 or AKR7A3 | - Closed in the default model.
MAR07030 | H+ + NADPH + O2 + trichloroethene => H2O + NADP+ + TAG epoxide | cytosol | 1.14.14.1 | CYP3A43 or CYP3A5 or CYP2C18 or CYP1B1 or CYP2C9 or CYP2C8 or CYP1A1 or CYP3A4 or CYP3A7 or CYP2C19 or CYP3A7-CYP3A51P | - Closed in the default model.
MAR07031 | TAG epoxide => dichloroacetyl chloride | cytosol | - | - | - Closed in the default model.
MAR07032 | dichloroacetyl chloride + 2 NADPH + O2 => chloride + dichloroacetate + H2O + 2 NADP+ | cytosol | - | - | - Closed in the default model.
MAR07033 | H+ + NADPH + O2 + trichloroethene => chloral + H2O + NADP+ | cytosol | 1.14.14.1 | CYP3A43 or CYP3A5 or CYP2C18 or CYP1B1 or CYP2C9 or CYP2C8 or CYP1A1 or CYP3A4 or CYP3A7 or CYP2C19 or CYP3A7-CYP3A51P | - Closed in the default model.
MAR07034 | chloral + H2O => chloral hydrate | cytosol | - | - | - Closed in the default model.
MAR07035 | chloral hydrate + NAD+ => 2 H+ + NADH + trichloroacetate | cytosol | 1.2.1.5 | ALDH3B1 or ALDH3A1 or ALDH3B2 or ALDH1A3 | - Closed in the default model.
MAR07037 | NADPH + trichloroacetate => chloride + dichloroacetate + NADP+ | cytosol | - | - | - Closed in the default model.
MAR07038 | chloral hydrate + H+ + NADH => H2O + NAD+ + trichloroethanol | cytosol | 1.1.1.1 | ADHFE1 or ADH6 or ADH1A or ADH7 or ADH1B or ADH5 or ADH4 or ADH1C | - Closed in the default model.
MAR07036 | H+ + 2 NADPH + 2 O2 + trichloroethanol => 3 H2O + 2 NADP+ + trichloroacetate | cytosol | 1.14.14.1 | CYP3A43 or CYP3A5 or CYP2C18 or CYP1B1 or CYP2C9 or CYP2C8 or CYP1A1 or CYP3A4 or CYP3A7 or CYP2C19 or CYP3A7-CYP3A51P | - Closed in the default model.
MAR07039 | trichloroethanol + UDP-glucuronate => H+ + trichloroethanol glucuronide + UDP | cytosol | 2.4.1.17 | UGT2B10 or UGT2A3 or UGT2B28 or UGT3A1 or UGT2B4 or UGT1A6 or UGT3A2 or UGT2B7 or UGT2A1 or UGT2B15 or UGT2B17 or UGT2B11 or UGT1A5 or UGT1A9 or UGT1A1 or UGT1A8 or UGT1A10 or UGT1A3 or UGT1A7 or UGT1A4 | - Closed in the default model.
MAR07040 | bromobenzene + H+ + NADPH + O2 => bromobenzene-3,4-oxide + H2O + NADP+ | cytosol | 1.14.14.1 | CYP3A43 or CYP3A5 or CYP2C18 or CYP1B1 or CYP2C9 or CYP2C8 or CYP1A1 or CYP3A4 or CYP3A7 or CYP2C19 or CYP3A7-CYP3A51P | - Closed in the default model.
MAR07042 | bromobenzene-3,4-oxide + H2O => bromobenzene-3,4-dihydrodiol | cytosol | 3.3.2.9 | EPHX1 | - Closed in the default model.
MAR07047 | bromobenzene-3,4-dihydrodiol => 4-bromocatechol + 2 H+ | cytosol | - | - | - Closed in the default model.
MAR07046 | 4-bromocatechol => 4-bromo-3,5-cyclohexadiene-1,2-dione + 2 H+ | cytosol | - | - | - Closed in the default model.
MAR07043 | bromobenzene-3,4-oxide => 4-bromophenol | cytosol | - | - | - Closed in the default model.
MAR07044 | 4-bromophenol + H+ + NADPH + O2 => 4-bromophenol-2,3-epoxide + H2O + NADP+ | cytosol | 1.14.14.1 | CYP2E1 | - Closed in the default model.
MAR07045 | 4-bromophenol-2,3-epoxide => 4-bromocatechol | cytosol | - | - | - Closed in the default model.
MAR07048 | bromobenzene + H+ + NADPH + O2 => bromobenzene-2,3-oxide + H2O + NADP+ | cytosol | 1.14.14.1 | CYP3A43 or CYP3A5 or CYP2C18 or CYP1B1 or CYP2C9 or CYP2C8 or CYP1A1 or CYP3A4 or CYP3A7 or CYP2C19 or CYP3A7-CYP3A51P | - Closed in the default model.
MAR07049 | 2-bromophenol => bromobenzene-2,3-oxide | cytosol | - | - | - Closed in the default model.
MAR07052 | 7,12-dimethylbenz[a]anthracene + H+ + NADPH + O2 => 1a,11b-dihydro-4,9-dimethylbenz[a]anthra[3,4-b]oxirene + H2O + NADP+ | cytosol | 1.14.14.1 | CYP1B1 | - Closed in the default model.
MAR07055 | 1a,11b-dihydro-4,9-dimethylbenz[a]anthra[3,4-b]oxirene + H2O => trans-3,4-dihydro-3,4-dihydroxy-7,12-dimethylbenz[a]anthracene | cytosol | 3.3.2.9 | EPHX1 | - Closed in the default model.
MAR07056 | H+ + NADPH + O2 + trans-3,4-dihydro-3,4-dihydroxy-7,12-dimethylbenz[a]anthracene => (1aalpha,2beta,3alpha,11calpha)-1a,2,3,11c-tetrahydro-6,11-dimethylbenzo[6,7]phenanthro[3,4-b]oxirene-2,3-diol + H2O + NADP+ | cytosol | 1.14.14.1 | CYP3A43 or CYP3A5 or CYP2C18 or CYP1B1 or CYP2C9 or CYP2C8 or CYP1A1 or CYP3A4 or CYP3A7 or CYP2C19 or CYP3A7-CYP3A51P | - Closed in the default model.
MAR07053 | 7,12-dimethylbenz[a]anthracene + H+ + NADPH + O2 => 7-hydroxymethyl-12-methylbenz[a]anthracene + H2O + NADP+ | cytosol | 1.14.14.1 | CYP3A43 or CYP3A5 or CYP2C18 or CYP1B1 or CYP2C9 or CYP2C8 or CYP1A1 or CYP3A4 or CYP3A7 or CYP2C19 | - Closed in the default model.
MAR07057 | 7-hydroxymethyl-12-methylbenz[a]anthracene + PAPS => 7-hydroxymethyl-12-methylbenz[a]anthracene sulfate + PAP | cytosol | 2.8.2.14 | SULT2A1 | - Closed in the default model.
MAR07054 | 7,12-dimethylbenz[a]anthracene + H+ + NADPH + O2 => 7,12-dimethylbenz[a]anthracene 5,6-oxide + H2O + NADP+ | cytosol | 1.14.14.1 | CYP3A43 or CYP3A5 or CYP2C18 or CYP1B1 or CYP2C9 or CYP2C8 or CYP1A1 or CYP3A4 or CYP3A7 or CYP2C19 or CYP3A7-CYP3A51P | - Closed in the default model.
MAR07058 | 7,12-dimethylbenz[a]anthracene 5,6-oxide + H2O => trans-5,6-dihydro-5,6-dihydroxy-7,12-dimethylbenz[a]anthracene | cytosol | 3.3.2.9 | EPHX1 | - Closed in the default model.
MAR07059 | 4-(n-nitrosomethylamino)-1-(3-pyridyl)-1-butanone + H+ + NADPH => 4-(methylnitrosamino)-1-(3-pyridyl)-1-butanol + NADP+ | cytosol | 1.1.1.146, 1.1.1.184, 1.3.1.20 | DHDH or HSD11B1 or AKR1C2 or CBR1 or CBR3 or AKR1C1 or AKR1C3 or AKR1C4 | - Closed in the default model.
MAR07063 | 4-(methylnitrosamino)-1-(3-pyridyl)-1-butanol + H+ + NADPH + O2 => 1-(methylnitrosoamino)-4-(3-pyridinyl)-1,4-butanediol + H2O + NADP+ | cytosol | - | CYP2A13 | - Closed in the default model.
MAR07073 | 1-(methylnitrosoamino)-4-(3-pyridinyl)-1,4-butanediol => 5-(3-pyridyl)-2-hydroxytetrahydrofuran + N-nitrosomethanamine | cytosol | - | - | - Closed in the default model.
MAR07074 | 5-(3-pyridyl)-2-hydroxytetrahydrofuran + NADPH + O2 => gamma-hydroxy-3-pyridinebutanoate + H2O + NADP+ | cytosol | - | - | - Closed in the default model.
MAR07064 | 4-(methylnitrosamino)-1-(3-pyridyl)-1-butanol + H+ + NADPH + O2 => alpha-[3-[(hydroxymethyl)nitrosoamino]propyl]-3-pyridinemethanol + H2O + NADP+ | cytosol | - | CYP2A13 | - Closed in the default model.
MAR07077 | alpha-[3-[(hydroxymethyl)nitrosoamino]propyl]-3-pyridinemethanol => alpha-[3-(nitrosoamino)propyl]-3-pyridinemethanol + formaldehyde | cytosol | - | - | - Closed in the default model.
MAR07075 | alpha-[3-(nitrosoamino)propyl]-3-pyridinemethanol => 1-(3-pyridinyl)-1,4-butanediol + nitrogen | cytosol | - | - | - Closed in the default model.
MAR07076 | 1-(3-pyridinyl)-1,4-butanediol + NADPH + O2 => gamma-hydroxy-3-pyridinebutanoate + 2 H+ + H2O + NADP+ | cytosol | - | - | - Closed in the default model.
MAR07065 | 4-(methylnitrosamino)-1-(3-pyridyl)-1-butanol + UDP-glucuronate => 4-(methylnitrosamino)-1-(3-pyridyl)-1-butanol glucuronide + UDP | cytosol | 2.4.1.17 | UGT2B10 or UGT2A3 or UGT2B28 or UGT3A1 or UGT2B4 or UGT1A6 or UGT3A2 or UGT2B7 or UGT2A1 or UGT2B15 or UGT2B17 or UGT2B11 or UGT1A5 or UGT1A9 or UGT1A1 or UGT1A8 or UGT1A10 or UGT1A3 or UGT1A7 or UGT1A4 | - Closed in the default model.
MAR07066 | 4-(methylnitrosamino)-1-(3-pyridyl)-1-butanol + UDP-glucuronate => NNAL-N-glucuronide + UDP | cytosol | 2.4.1.17 | UGT2B10 or UGT2A3 or UGT2B28 or UGT3A1 or UGT2B4 or UGT1A6 or UGT3A2 or UGT2B7 or UGT2A1 or UGT2B15 or UGT2B17 or UGT2B11 or UGT1A5 or UGT1A9 or UGT1A1 or UGT1A8 or UGT1A10 or UGT1A3 or UGT1A7 or UGT1A4 | - Closed in the default model.
MAR07067 | 4-(methylnitrosamino)-1-(3-pyridyl)-1-butanol + H+ + NADPH + O2 => 4-(methylnitrosamino)-1-(3-pyridyl-N-oxide)-1-butanol + H2O + NADP+ | cytosol | - | - | - Closed in the default model.
MAR07060 | 4-(n-nitrosomethylamino)-1-(3-pyridyl)-1-butanone + H+ + NADPH + O2 => 4-[(hydroxymethyl)nitrosoamino]-1-(3-pyridinyl)-1-butanone + H2O + NADP+ | cytosol | 1.14.14.1 | CYP3A43 or CYP3A5 or CYP2C18 or CYP1B1 or CYP2C9 or CYP2C8 or CYP1A1 or CYP3A4 or CYP3A7 or CYP2C19 or CYP3A7-CYP3A51P | - Closed in the default model.
MAR07068 | 4-[(hydroxymethyl)nitrosoamino]-1-(3-pyridinyl)-1-butanone => 4-(nitrosoamino)-1-(3-pyridinyl)-1-butanone + formaldehyde | cytosol | - | - | - Closed in the default model.
MAR07069 | 4-(nitrosoamino)-1-(3-pyridinyl)-1-butanone => 4-hydroxy-1-(3-pyridinyl)-1-butanone + nitrogen | cytosol | - | - | - Closed in the default model.
MAR07070 | 4-hydroxy-1-(3-pyridinyl)-1-butanone + NADPH + O2 => 3-succinoylpyridine + H+ + H2O + NADP+ | cytosol | - | - | - Closed in the default model.
MAR07061 | 4-(n-nitrosomethylamino)-1-(3-pyridyl)-1-butanone + H+ + NADPH + O2 => 4-hydroxy-4-(methylnitrosoamino)-1-(3-pyridinyl)-1-butanone + H2O + NADP+ | cytosol | 1.14.14.1 | CYP2D6 or CYP2E1 or CYP2A13 or CYP2A7 or CYP2A6 | - Closed in the default model.
MAR07071 | 4-hydroxy-4-(methylnitrosoamino)-1-(3-pyridinyl)-1-butanone => 4-oxo-1-(3-pyridyl)-1-butanone + N-nitrosomethanamine | cytosol | - | - | - Closed in the default model.
MAR07072 | 4-oxo-1-(3-pyridyl)-1-butanone + H+ + NADPH + O2 => 3-succinoylpyridine + H2O + NADP+ | cytosol | - | - | - Closed in the default model.
MAR07062 | 4-(n-nitrosomethylamino)-1-(3-pyridyl)-1-butanone + H+ + NADPH + O2 => 4-(methylnitrosamino)-1-(1-oxido-3-pyridinyl)-1-butanone + H2O + NADP+ | cytosol | - | - | -
MAR07078 | 1-nitronaphthalene + 2 H+ + NADPH + O2 => 1-nitronaphthalene-5,6-oxide + H2O + NADP+ | cytosol | 1.14.14.1 | CYP3A43 or CYP3A5 or CYP2C18 or CYP1B1 or CYP2C9 or CYP2C8 or CYP1A1 or CYP3A4 or CYP3A7 or CYP2C19 or CYP3A7-CYP3A51P | - Closed in the default model.
MAR07081 | 1-nitronaphthalene-5,6-oxide + H2O => 1-nitro-5,6-dihydroxy-dihydronaphthalene | cytosol | 3.3.2.9 | EPHX1 | - Closed in the default model.
MAR07082 | 1-nitronaphthalene + 2 H+ + NADPH + O2 => 1-nitronaphthalene-7,8-oxide + H2O + NADP+ | cytosol | 1.14.14.1 | CYP3A43 or CYP3A5 or CYP2C18 or CYP1B1 or CYP2C9 or CYP2C8 or CYP1A1 or CYP3A4 or CYP3A7 or CYP2C19 or CYP3A7-CYP3A51P | - Closed in the default model.
MAR07085 | 1-nitronaphthalene + 3 H+ => 1-nitrosonaphthalene + H2O | cytosol | - | - | - Closed in the default model.
MAR07086 | 1-nitrosonaphthalene + 2 H+ => N-hydroxy-1-aminonaphthalene | cytosol | - | - | - Closed in the default model.
MAR07087 | 2 H+ + N-hydroxy-1-aminonaphthalene => 1-naphthylamine + H2O | cytosol | - | - | - Closed in the default model.
MAR07088 | 1,1-dichloroethylene + H+ + NADPH + O2 => 2,2-dichloroacetaldehyde + H2O + NADP+ | cytosol | 1.14.14.1 | CYP3A43 or CYP3A5 or CYP2C18 or CYP1B1 or CYP2C9 or CYP2C8 or CYP1A1 or CYP3A4 or CYP3A7 or CYP2C19 or CYP3A7-CYP3A51P | - Closed in the default model.
MAR07090 | 2,2-dichloroacetaldehyde + H2O => 2,2-dichloro-1,1-ethanediol | cytosol | - | - | - Closed in the default model.
MAR07099 | 1,2-dibromoethane + NADPH + O2 => 2-bromoacetaldehyde + H2O + hydrobromic acid + NADP+ | cytosol | 1.14.14.1 | CYP2E1 | - Closed in the default model.
MAR07688 | PAPS + PNP => 4-nitrophenyl-sulfate + H+ + PAP | cytosol | 2.8.2.1 | SULT1A1 or SULT1A2 or SULT1A4 or SULT1A3 | - Closed in the default model.
MAR08032 | debrisoquin + H+ + NADPH + O2 => 4-hydroxy-debrisoquine + H2O + NADP+ | cytosol | 1.14.13.- | CYP2C9 or CYP2C19 | -
MAR08034 | H+ + NADPH + O2 + PNP => 4-nitrocatechol + H2O + NADP+ | cytosol | 1.14.13.- | CYP2E1 | - Closed in the default model.
MAR08036 | H+ + lauric acid + NADPH + O2 => 12-hydroxydodecanoic acid + H2O + NADP+ | cytosol | 1.14.15.3 | CYP4A22 or CYP4A11 | - Closed in the default model.
MAR08037 | H+ + myristic acid + NADPH + O2 => 14-hydroxytetradecanoic acid + H2O + NADP+ | cytosol | 1.14.15.3 | CYP4A22 or CYP4A11 | - Closed in the default model.
MAR08038 | H+ + NADPH + O2 + palmitate => 16-hydroxyhexadecanoic acid + H2O + NADP+ | cytosol | 1.14.15.3 | CYP4A22 or CYP4A11 | -
MAR08040 | coumarin + H+ + NADPH + O2 => H2O + NADP+ + umbelliferone | cytosol | 1.14.14.1 | CYP2A13 or CYP2A7 or CYP2A6 | - Closed in the default model.
MAR08043 | antipyrine + H+ + NADPH + 0.5 O2 => edaravone + methanol + NADP+ | cytosol | 1.14.14.1 | CYP2C18 | -
MAR08046 | H+ + NADPH + O2 + omeprazole => 5-hydroxy-omeprazole + H2O + NADP+ | cytosol | 1.14.13.- | CYP2C19 | -
MAR08049 | H+ + NADPH + O2 + paclitaxel => 6-hydroxypaclitaxel + H2O + NADP+ | cytosol | 1.14.14.1 | CYP2C8 | - Closed in the default model.
MAR08052 | H+ + NADPH + O2 + tolbutamide => 4-hydroxy-tolbutamide + H2O + NADP+ | cytosol | 1.14.13.- | CYP2C9 | - Closed in the default model.
MAR08055 | H+ + NADPH + nifedipine + O2 => H2O + hydroxy-nifedipine + NADP+ | cytosol | 1.14.13.32 | CYP3A4 | - Closed in the default model.
MAR08059 | ebastine + H+ + NADPH + O2 => H2O + hydroxylated-ebastine + NADP+ | endoplasmic reticulum | 1.14.14.1 | CYP4F12 | - Closed in the default model.
MAR08596 | H+ + limonene + NADPH + O2 => (-)-trans-carveol + H2O + NADP+ | cytosol | 1.14.13.80 | CYP2C9 or CYP2C19 | -
MAR08598 | H+ + limonene + NADPH + O2 => H2O + NADP+ + perillyl alcohol | cytosol | - | CYP2C9 or CYP2C19 | - Closed in the default model.
MAR08601 | (+)-alpha-pinene + H+ + NADPH + O2 => alpha-pinene-oxide + H2O + NADP+ | cytosol | - | CYP2C9 or CYP2C19 | - Closed in the default model.
MAR09569 | 4-nitrophenyl-phosphate + H2O => Pi + PNP | extracellular | 3.1.3.1, 3.1.3.2, 3.1.3.41 | ALDH3B1 or ACP3 or ACP5 or ACP2 or ACP4 or ACP1 or PXYLP1 or ALPL or ACP6 or ALPP or ALPG or ALPI or ALDH1A3 | 11797369, 1730777, 388794 Closed in the default model.
Boundary reactions, extracellular, both ways: lovastatin-hydroxyacid form.
Boundary reactions, extracellular, closed by default: pitavastatin-M13.

Genes: CYP3A43, CYP3A5, CYP2C18, CYP1B1, CYP2C9, CYP2C8, CYP1A1, CYP3A4, CYP3A7, CYP2C19, CYP3A7-CYP3A51P, MGST1, GSTO2, GSTP1, MGST2, GSTT2, GSTM1, GSTM5, GSTM3, MGST3, GSTO1, GSTM4, GSTA4, GSTA3, GSTA5, GSTK1, GSTM2, GSTA1, GSTA2, EPHX1, DHDH, AKR1C2, AKR1C1, AKR1C3, AKR1C4, CYP1A2, AKR7A2, AKR7A3, ALDH3B1, ALDH3A1, ALDH3B2, ALDH1A3, ADHFE1, ADH6, ADH1A, ADH7, ADH1B, ADH5, ADH4, ADH1C, UGT2B10, UGT2A3, UGT2B28, UGT3A1, UGT2B4, UGT1A6, UGT3A2, UGT2B7, UGT2A1, UGT2B15, UGT2B17, UGT2B11, UGT1A5, UGT1A9, UGT1A1, UGT1A8, UGT1A10, UGT1A3, UGT1A7, UGT1A4, CYP2E1, SULT2A1, HSD11B1, CBR1, CBR3, CYP2D6, CYP2A13, CYP2A7, CYP2A6, GSTT2B, SULT1A1, SULT1A2, SULT1A4, SULT1A3, CYP4A22, CYP4A11, CYP4F12, ACP3, ACP5, ACP2, ACP4, ACP1, PXYLP1, ALPL, ACP6, ALPP, ALPG, ALPI